Transport, Outer Membrane Porin in Escherichia coli FAP1 (genome 1412834.4) (part 2 of 2)
Subsystem of BiGGr 1412834_4, a genome-scale metabolic model of Escherichia coli FAP1 (genome 1412834.4). It holds 275 reactions and 8 genes.
The model file names no subsystems; reactions are grouped by the subsystem or pathway that their identifiers have in BiGG, VMH, KEGG or MetaCyc, so a group may be only a fragment of its pathway.

reaction | equation | compartment | EC | gene rule | PMID
L-methionine transport via diffusion (extracellular to periplasm) | L-methionine [extracellular space] ⇌ L-methionine [periplasm] | several | - | CKAPEBPO_00776 or CKAPEBPO_01455 or CKAPEBPO_01898 or CKAPEBPO_02745 | -
mannitol transport via diffusion (extracellular to periplasm) | D-mannitol [extracellular space] ⇌ D-mannitol [periplasm] | several | - | CKAPEBPO_01898 or CKAPEBPO_02745 or CKAPEBPO_00776 or CKAPEBPO_01455 | -
glucose 6-phosphate transport via diffusion (extracellular to periplasm) | D-glucopyranose 6-phosphate(2-) [extracellular space] ⇌ D-glucopyranose 6-phosphate(2-) [periplasm] | several | - | CKAPEBPO_00776 or CKAPEBPO_01455 or CKAPEBPO_01898 or CKAPEBPO_02745 | -
sodium transport via diffusion (extracellular to periplasm) | sodium(1+) [extracellular space] ⇌ sodium(1+) [periplasm] | several | - | CKAPEBPO_00776 or CKAPEBPO_01455 or CKAPEBPO_01898 or CKAPEBPO_02745 | -
molybdate transport via diffusion (extracellular to periplasm) | molybdate [extracellular space] ⇌ molybdate [periplasm] | several | - | CKAPEBPO_00776 or CKAPEBPO_01455 or CKAPEBPO_01898 or CKAPEBPO_02745 | -
nickel transport via diffusion (extracellular to periplasm) | nickel(2+) [extracellular space] ⇌ nickel(2+) [periplasm] | several | - | CKAPEBPO_00776 or CKAPEBPO_01455 or CKAPEBPO_01898 or CKAPEBPO_02745 | -
Nicotinic acid transport via diffusion (extracellular to periplasm) | nicotinate [extracellular space] ⇌ nicotinate [periplasm] | several | - | CKAPEBPO_00776 or CKAPEBPO_01455 or CKAPEBPO_01898 or CKAPEBPO_02745 | -
ammonia transport via diffusion (extracellular to periplasm) | ammonium [extracellular space] ⇌ ammonium [periplasm] | several | - | CKAPEBPO_01898 or CKAPEBPO_02745 or CKAPEBPO_00776 or CKAPEBPO_01455 | -
hydrogen peroxide transport via diffusion (external) | hydrogen peroxide [extracellular space] ⇌ hydrogen peroxide [periplasm] | several | - | CKAPEBPO_00776 or CKAPEBPO_01455 or CKAPEBPO_01898 or CKAPEBPO_02745 | -
adenine transport via diffusion (extracellular to periplasm) | adenine [extracellular space] ⇌ adenine [periplasm] | several | - | CKAPEBPO_00776 or CKAPEBPO_01455 or CKAPEBPO_01898 or CKAPEBPO_02745 | -
arsenite transport via diffusion (extracellular to periplasm) | arsenite(3-) [extracellular space] ⇌ arsenite(3-) [periplasm] | several | - | CKAPEBPO_00776 or CKAPEBPO_01455 or CKAPEBPO_01898 or CKAPEBPO_02745 | -
agmatine transport via diffusion (extracellular to periplasm) | agmatinium(2+) [extracellular space] ⇌ agmatinium(2+) [periplasm] | several | - | CKAPEBPO_00776 or CKAPEBPO_01455 or CKAPEBPO_01898 or CKAPEBPO_02745 | -
L-alanine transport via diffusion (extracellular to periplasm) | L-alanine [extracellular space] ⇌ L-alanine [periplasm] | several | - | CKAPEBPO_00776 or CKAPEBPO_01898 or CKAPEBPO_02745 or CKAPEBPO_01455 | -
beta-alanine transport via diffusion (extracellular to periplasm) | beta-alanine [extracellular space] ⇌ beta-alanine [periplasm] | several | - | CKAPEBPO_00776 or CKAPEBPO_01455 or CKAPEBPO_01898 or CKAPEBPO_02745 | -
D-Alanine transport via diffusion (extracellular to periplasm) | D-alanine [extracellular space] ⇌ D-alanine [periplasm] | several | - | CKAPEBPO_00776 or CKAPEBPO_01455 or CKAPEBPO_01898 or CKAPEBPO_02745 | -
2-O-alpha-mannosyl-D-glycerate transport via diffusion (extracellular to periplasm) | 2-(alpha-D-mannosyl)-D-glycerate [extracellular space] ⇌ 2-(alpha-D-mannosyl)-D-glycerate [periplasm] | several | - | CKAPEBPO_00776 or CKAPEBPO_01455 or CKAPEBPO_01898 or CKAPEBPO_02745 | -
AMP transport via diffusion (extracellular to periplasm) | adenosine 5'-monophosphate(2-) [extracellular space] ⇌ adenosine 5'-monophosphate(2-) [periplasm] | several | - | CKAPEBPO_02745 or CKAPEBPO_00776 or CKAPEBPO_01455 or CKAPEBPO_01898 | -
D-fructuronate transport via diffusion (extracellular) | D-fructofuranuronate [extracellular space] ⇌ D-fructofuranuronate [periplasm] | several | - | CKAPEBPO_00776 or CKAPEBPO_01455 or CKAPEBPO_01898 or CKAPEBPO_02745 | -
L-arabinose transport via diffusion (extracellular to periplasm) | aldehydo-L-arabinose [extracellular space] ⇌ aldehydo-L-arabinose [periplasm] | several | - | CKAPEBPO_00776 or CKAPEBPO_01455 or CKAPEBPO_01898 or CKAPEBPO_02745 | -
L-arginine transport via diffusion (extracellular to periplasm) | L-argininium(1+) [extracellular space] ⇌ L-argininium(1+) [periplasm] | several | - | CKAPEBPO_00776 or CKAPEBPO_01455 or CKAPEBPO_01898 or CKAPEBPO_02745 | -
L-ascorbate transport via diffusion (extracellular to periplasm) | L-ascorbic acid [extracellular space] ⇌ L-ascorbic acid [periplasm] | several | - | CKAPEBPO_00776 or CKAPEBPO_01455 or CKAPEBPO_01898 or CKAPEBPO_02745 | -
D-glycerate transport via diffusion (extracellular to periplasm) | D-glycerate [extracellular space] ⇌ D-glycerate [periplasm] | several | - | CKAPEBPO_00776 or CKAPEBPO_01455 or CKAPEBPO_01898 or CKAPEBPO_02745 | -
Butyrate transport via diffusion (extracellular to periplasm) | butyrate [extracellular space] ⇌ butyrate [periplasm] | several | - | CKAPEBPO_00776 or CKAPEBPO_01455 or CKAPEBPO_01898 or CKAPEBPO_02745 | -
choline transport via diffusion (extracellular to periplasm) | choline [extracellular space] ⇌ choline [periplasm] | several | - | CKAPEBPO_00776 or CKAPEBPO_01455 or CKAPEBPO_01898 or CKAPEBPO_02745 | -
S-methyl-L-methionine transport via diffusion (extracellular to periplasm) | S-methyl-L-methionine [extracellular space] ⇌ S-methyl-L-methionine [periplasm] | several | - | CKAPEBPO_00776 or CKAPEBPO_01455 or CKAPEBPO_01898 or CKAPEBPO_02745 | -
iron (III) transport via diffusion (extracellular to periplasm) | iron(3+) [extracellular space] ⇌ iron(3+) [periplasm] | several | - | CKAPEBPO_00776 or CKAPEBPO_01455 or CKAPEBPO_01898 or CKAPEBPO_02745 | -
magnesium (Mg+2) transport via diffusion (extracellular to periplasm) | magnesium(2+) [extracellular space] ⇌ magnesium(2+) [periplasm] | several | - | CKAPEBPO_00776 or CKAPEBPO_01455 or CKAPEBPO_01898 or CKAPEBPO_02745 | -
zinc (Zn+2) transport via diffusion (extracellular to periplasm) | zinc(2+) [extracellular space] ⇌ zinc(2+) [periplasm] | several | - | CKAPEBPO_00776 or CKAPEBPO_01455 or CKAPEBPO_01898 or CKAPEBPO_02745 | -
cadmium (Cd+2) transport via diffusion (extracellular to periplasm) | cadmium(2+) [extracellular space] ⇌ cadmium(2+) [periplasm] | several | - | CKAPEBPO_00776 or CKAPEBPO_01455 or CKAPEBPO_01898 or CKAPEBPO_02745 | -
CO2 transport via diffusion (extracellular to periplasm) | CO2 [extracellular space] ⇌ CO2 [periplasm] | several | - | CKAPEBPO_00776 or CKAPEBPO_01455 or CKAPEBPO_01898 or CKAPEBPO_02745 | -
L-carnitine transport via diffusion (extracellular to periplasm) | (R)-carnitine [extracellular space] ⇌ (R)-carnitine [periplasm] | several | - | CKAPEBPO_00776 or CKAPEBPO_01455 or CKAPEBPO_01898 or CKAPEBPO_02745 | -
cobalt (Co+2) transport via diffusion (extracellular to periplasm) | cobalt(2+) [extracellular space] ⇌ cobalt(2+) [periplasm] | several | - | CKAPEBPO_00776 or CKAPEBPO_01455 or CKAPEBPO_01898 or CKAPEBPO_02745 | -
deoxyinosine transport via diffusion (extracellular to periplasm) | 2'-deoxyinosine [extracellular space] ⇌ 2'-deoxyinosine [periplasm] | several | - | CKAPEBPO_00776 or CKAPEBPO_01455 or CKAPEBPO_01898 or CKAPEBPO_02745 | -
dIMP transport via diffusion (extracellular to periplasm) | 2'-deoxyinosine 5'-phosphate(2-) [extracellular space] ⇌ 2'-deoxyinosine 5'-phosphate(2-) [periplasm] | several | - | CKAPEBPO_00776 or CKAPEBPO_01455 or CKAPEBPO_01898 or CKAPEBPO_02745 | -
Dimethyl sulfide transport via diffusion (extracellular to periplasm) | dimethyl sulfide [extracellular space] ⇌ dimethyl sulfide [periplasm] | several | - | CKAPEBPO_00776 or CKAPEBPO_01455 or CKAPEBPO_01898 or CKAPEBPO_02745 | -
cytosine transport via diffusion (extracellular to periplasm) | cytosine [extracellular space] ⇌ cytosine [periplasm] | several | - | CKAPEBPO_00776 or CKAPEBPO_01455 or CKAPEBPO_01898 or CKAPEBPO_02745 | -
Cyanate transport via diffusion (extracellular to periplasm) | cyanate [extracellular space] ⇌ cyanate [periplasm] | several | - | CKAPEBPO_02745 or CKAPEBPO_00776 or CKAPEBPO_01455 or CKAPEBPO_01898 | -
mercury (Hg+2) transport via diffusion (extracellular to periplasm) | mercury(2+) [extracellular space] ⇌ mercury(2+) [periplasm] | several | - | CKAPEBPO_00776 or CKAPEBPO_01455 or CKAPEBPO_01898 or CKAPEBPO_02745 | -
xanthosine transport via diffusion (extracellular to periplasm) | xanthosine [extracellular space] ⇌ xanthosine [periplasm] | several | - | CKAPEBPO_00776 or CKAPEBPO_01455 or CKAPEBPO_01898 or CKAPEBPO_02745 | -
L-cysteine transport via diffusion (extracellular to periplasm) | L-cysteine zwitterion [extracellular space] ⇌ L-cysteine zwitterion [periplasm] | several | - | CKAPEBPO_00776 or CKAPEBPO_01455 or CKAPEBPO_01898 or CKAPEBPO_02745 | -
cytidine transport via diffusion (extracellular to periplasm) | cytidine [extracellular space] ⇌ cytidine [periplasm] | several | - | CKAPEBPO_00776 or CKAPEBPO_01455 or CKAPEBPO_01898 or CKAPEBPO_02745 | -
LalaDgluMdapDala (pentapeptide) transport via diffusion (extracellular to periplasm) | L-alanine-D-glutamate-meso-2,6-diaminoheptanedioate-D-alanine [extracellular space] ⇌ L-alanine-D-glutamate-meso-2,6-diaminoheptanedioate-D-alanine [periplasm] | several | - | CKAPEBPO_00776 or CKAPEBPO_01455 or CKAPEBPO_01898 or CKAPEBPO_02745 | -
Dihydroxyacetone transport via diffusion (extracellular to periplasm) | dihydroxyacetone [extracellular space] ⇌ dihydroxyacetone [periplasm] | several | - | CKAPEBPO_00776 or CKAPEBPO_01455 or CKAPEBPO_01898 or CKAPEBPO_02745 | -
ethanol transport via diffusion (extracellular to periplasm) | ethanol [extracellular space] ⇌ ethanol [periplasm] | several | - | CKAPEBPO_00776 or CKAPEBPO_01455 or CKAPEBPO_01898 or CKAPEBPO_02745 | -
Decanoate transport via diffusion (extracellular to periplasm) | decanoate [extracellular space] ⇌ decanoate [periplasm] | several | - | CKAPEBPO_00776 or CKAPEBPO_01455 or CKAPEBPO_01898 or CKAPEBPO_02745 | -
acetoacetate transport via diffusion (extracellular to periplasm) | acetoacetate [extracellular space] ⇌ acetoacetate [periplasm] | several | - | CKAPEBPO_00776 or CKAPEBPO_01455 or CKAPEBPO_01898 or CKAPEBPO_02745 | -
deoxyguanosine transport via diffusion (extracellular to periplasm) | 2'-deoxyguanosine [extracellular space] ⇌ 2'-deoxyguanosine [periplasm] | several | - | CKAPEBPO_00776 or CKAPEBPO_01455 or CKAPEBPO_01898 or CKAPEBPO_02745 | -
h2s transport via diffusion (extracellular to periplasm) | hydrogen sulfide [extracellular space] ⇌ hydrogen sulfide [periplasm] | several | - | CKAPEBPO_01898 or CKAPEBPO_02745 or CKAPEBPO_00776 or CKAPEBPO_01455 | -
tyramine transport via diffusion (extracellular to periplasm) | tyraminium [extracellular space] ⇌ tyraminium [periplasm] | several | - | CKAPEBPO_00776 or CKAPEBPO_01455 or CKAPEBPO_01898 or CKAPEBPO_02745 | -
CMP transport via diffusion (extracellular to periplasm) | cytidine 5'-monophosphate(2-) [extracellular space] ⇌ cytidine 5'-monophosphate(2-) [periplasm] | several | - | CKAPEBPO_00776 or CKAPEBPO_01455 or CKAPEBPO_01898 or CKAPEBPO_02745 | -
dUMP transport via diffusion (extracellular to periplasm) | dUMP(2-) [extracellular space] ⇌ dUMP(2-) [periplasm] | several | - | CKAPEBPO_00776 or CKAPEBPO_01455 or CKAPEBPO_01898 or CKAPEBPO_02745 | -
XMP transport via diffusion (extracellular to periplasm) | 5'-xanthylate(2-) [extracellular space] ⇌ 5'-xanthylate(2-) [periplasm] | several | - | CKAPEBPO_00776 or CKAPEBPO_01455 or CKAPEBPO_01898 or CKAPEBPO_02745 | -
LalaDgluMdap (tripeptide) transport via diffusion (extracellular to periplasm) | L-alanine-D-glutamate-meso-2,6-diaminoheptanedioate [extracellular space] ⇌ L-alanine-D-glutamate-meso-2,6-diaminoheptanedioate [periplasm] | several | - | CKAPEBPO_00776 or CKAPEBPO_01455 or CKAPEBPO_01898 or CKAPEBPO_02745 | -
GlcNAc-anhMurNAc transport via diffusion (extracellular to periplasm) | N-Acetyl-D-glucosamine(anhydrous)N-Acetylmuramic acid [extracellular space] ⇌ N-Acetyl-D-glucosamine(anhydrous)N-Acetylmuramic acid [periplasm] | several | - | CKAPEBPO_00776 or CKAPEBPO_01455 or CKAPEBPO_01898 or CKAPEBPO_02745 | -
formaldehyde transport via diffusion (extracellular to periplasm) | formaldehyde [extracellular space] ⇌ formaldehyde [periplasm] | several | - | CKAPEBPO_00776 or CKAPEBPO_01455 or CKAPEBPO_01898 or CKAPEBPO_02745 | -
copper (Cu+2) transport via diffusion (extracellular to periplasm) | copper(2+) [extracellular space] ⇌ copper(2+) [periplasm] | several | - | CKAPEBPO_01898 or CKAPEBPO_02745 or CKAPEBPO_00776 or CKAPEBPO_01455 | -
chloride (Cl-1) transport via diffusion (extracellular to periplasm) | chloride [extracellular space] ⇌ chloride [periplasm] | several | - | CKAPEBPO_00776 or CKAPEBPO_01455 or CKAPEBPO_01898 or CKAPEBPO_02745 | -
D-cysteine transport via diffusion (extracellular to periplasm) | D-cysteine zwitterion [extracellular space] ⇌ D-cysteine zwitterion [periplasm] | several | - | CKAPEBPO_00776 or CKAPEBPO_01455 or CKAPEBPO_01898 or CKAPEBPO_02745 | -
GMP transport via diffusion (extracellular to periplasm) | guanosine 5'-monophosphate(2-) [extracellular space] ⇌ guanosine 5'-monophosphate(2-) [periplasm] | several | - | CKAPEBPO_02745 or CKAPEBPO_00776 or CKAPEBPO_01455 or CKAPEBPO_01898 | -
IMP transport via diffusion (extracellular to periplasm) | IMP(2-) [extracellular space] ⇌ IMP(2-) [periplasm] | several | - | CKAPEBPO_00776 or CKAPEBPO_01455 or CKAPEBPO_01898 or CKAPEBPO_02745 | -
glycero-3-phospho-1-inositol transport via diffusion (extracellular to periplasm) | 1-(sn-glycero-3-O-phosphonato)-1D-myo-inositol [extracellular space] ⇌ 1-(sn-glycero-3-O-phosphonato)-1D-myo-inositol [periplasm] | several | - | CKAPEBPO_00776 or CKAPEBPO_01455 or CKAPEBPO_01898 or CKAPEBPO_02745 | -
glycerophoglycerol transport via diffusion (extracellular to periplasm) | sn-glycero-3-phosphoglycerol(1-) [extracellular space] ⇌ sn-glycero-3-phosphoglycerol(1-) [periplasm] | several | - | CKAPEBPO_00776 or CKAPEBPO_01455 or CKAPEBPO_01898 or CKAPEBPO_02745 | -
glycero-3-phosphoethanolamine transport via diffusion (extracellular to periplasm) | glycerophosphatidylethanolamine [extracellular space] ⇌ glycerophosphatidylethanolamine [periplasm] | several | - | CKAPEBPO_01455 or CKAPEBPO_01898 or CKAPEBPO_02745 or CKAPEBPO_00776 | -
glycero-3-phosphocholine transport via diffusion (extracellular to periplasm) | choline alfoscerate [extracellular space] ⇌ choline alfoscerate [periplasm] | several | - | CKAPEBPO_00776 or CKAPEBPO_01455 or CKAPEBPO_01898 or CKAPEBPO_02745 | -
UMP transport via diffusion (extracellular to periplasm) | uridine 5'-monophosphate(2-) [extracellular space] ⇌ uridine 5'-monophosphate(2-) [periplasm] | several | - | CKAPEBPO_01455 or CKAPEBPO_01898 or CKAPEBPO_02745 or CKAPEBPO_00776 | -
D-glucose 1-phosphate transport via diffusion | D-glucopyranose 1-phosphate(2-) [extracellular space] ⇌ D-glucopyranose 1-phosphate(2-) [periplasm] | several | - | CKAPEBPO_00776 or CKAPEBPO_01455 or CKAPEBPO_01898 or CKAPEBPO_02745 | -
shikimate transport via diffusion (extracellular to periplasm) | shikimate [extracellular space] ⇌ shikimate [periplasm] | several | - | CKAPEBPO_00776 or CKAPEBPO_01455 or CKAPEBPO_01898 or CKAPEBPO_02745 | -
Manganese (Mn+2) transport via diffusion (extracellular to periplasm) | manganese(2+) [extracellular space] ⇌ manganese(2+) [periplasm] | several | - | CKAPEBPO_00776 or CKAPEBPO_01455 or CKAPEBPO_01898 or CKAPEBPO_02745 | -
D-galactose 1-phosphate transport via diffusion (extracellular to periplasm) | alpha-D-galactose 1-phosphate(2-) [extracellular space] ⇌ alpha-D-galactose 1-phosphate(2-) [periplasm] | several | - | CKAPEBPO_00776 or CKAPEBPO_01455 or CKAPEBPO_01898 or CKAPEBPO_02745 | -
superoxide anion transport via diffusion (extracellular to periplasm) | superoxide [extracellular space] ⇌ superoxide [periplasm] | several | - | CKAPEBPO_01898 or CKAPEBPO_02745 or CKAPEBPO_00776 or CKAPEBPO_01455 | -
L-homoserine transport via diffusion (extracellular to periplasm) | L-homoserine [extracellular space] ⇌ L-homoserine [periplasm] | several | - | CKAPEBPO_00776 or CKAPEBPO_01455 or CKAPEBPO_01898 or CKAPEBPO_02745 | -
SO2 transport via diffusion (extracellular to periplasm) | sulfur dioxide [extracellular space] ⇌ sulfur dioxide [periplasm] | several | - | CKAPEBPO_00776 or CKAPEBPO_01455 or CKAPEBPO_01898 or CKAPEBPO_02745 | -
dAMP transport via diffusion (extracellular to periplasm) | 2'-deoxyadenosine 5'-monophosphate(2-) [extracellular space] ⇌ 2'-deoxyadenosine 5'-monophosphate(2-) [periplasm] | several | - | CKAPEBPO_00776 or CKAPEBPO_01455 or CKAPEBPO_01898 or CKAPEBPO_02745 | -
dCMP transport via diffusion (extracellular to periplasm) | 2'-deoxycytosine 5'-monophosphate(2-) [extracellular space] ⇌ 2'-deoxycytosine 5'-monophosphate(2-) [periplasm] | several | - | CKAPEBPO_00776 or CKAPEBPO_01455 or CKAPEBPO_01898 or CKAPEBPO_02745 | -
dGMP transport via diffusion (extracellular to periplasm) | 2'-deoxyguanosine 5'-monophosphate(2-) [extracellular space] ⇌ 2'-deoxyguanosine 5'-monophosphate(2-) [periplasm] | several | - | CKAPEBPO_00776 or CKAPEBPO_01455 or CKAPEBPO_01898 or CKAPEBPO_02745 | -
dTMP transport via diffusion (extracellular to periplasm) | dTMP(2-) [extracellular space] ⇌ dTMP(2-) [periplasm] | several | - | CKAPEBPO_00776 or CKAPEBPO_01455 or CKAPEBPO_01898 or CKAPEBPO_02745 | -
O-Acetyl-L-serine transport via diffusion (extracellular to periplasm) | O-acetyl-L-serine [extracellular space] ⇌ O-acetyl-L-serine [periplasm] | several | - | CKAPEBPO_01898 or CKAPEBPO_02745 or CKAPEBPO_00776 or CKAPEBPO_01455 | -
D-alanyl-D-alanine (DalaDala) transport via diffusion (extracellular to periplasm) | D-alanyl-D-alanine zwitterion [extracellular space] ⇌ D-alanyl-D-alanine zwitterion [periplasm] | several | - | CKAPEBPO_00776 or CKAPEBPO_01455 or CKAPEBPO_01898 or CKAPEBPO_02745 | -
Malate transport via diffusion (extracellular to periplasm) | (S)-malate(2-) [extracellular space] ⇌ (S)-malate(2-) [periplasm] | several | - | CKAPEBPO_00776 or CKAPEBPO_01455 or CKAPEBPO_01898 or CKAPEBPO_02745 | -
nitrate transport via diffusion (extracellular to periplasm) | nitrate [extracellular space] ⇌ nitrate [periplasm] | several | - | CKAPEBPO_01898 or CKAPEBPO_00776 or CKAPEBPO_01455 or CKAPEBPO_02745 | -
ribose transport via diffusion (extracellular to periplasm) | D-ribofuranose [extracellular space] ⇌ D-ribofuranose [periplasm] | several | - | CKAPEBPO_00776 or CKAPEBPO_01455 or CKAPEBPO_01898 or CKAPEBPO_02745 | -
Thiamine transport via diffusion (extracellular to periplasm) | thiamine(1+) [extracellular space] ⇌ thiamine(1+) [periplasm] | several | - | CKAPEBPO_00776 or CKAPEBPO_01455 or CKAPEBPO_01898 or CKAPEBPO_02745 | -
L-xylulose transport via diffusion (extracellular to periplasm) | L-xylulose [extracellular space] ⇌ L-xylulose [periplasm] | several | - | CKAPEBPO_00776 or CKAPEBPO_01455 or CKAPEBPO_01898 or CKAPEBPO_02745 | -
Allose transport via diffusion (extracellular to periplasm) | aldehydo-D-allose [extracellular space] ⇌ aldehydo-D-allose [periplasm] | several | - | CKAPEBPO_01455 or CKAPEBPO_00776 or CKAPEBPO_01898 or CKAPEBPO_02745 | -
dihydroxyphenylacetaldehyde transport via diffusion (extracellular to periplasm) | 3,4-dihydroxyphenylacetaldehyde [extracellular space] ⇌ 3,4-dihydroxyphenylacetaldehyde [periplasm] | several | - | CKAPEBPO_00776 or CKAPEBPO_01455 or CKAPEBPO_01898 or CKAPEBPO_02745 | -
L-proline transport via diffusion (extracellular to periplasm) | L-proline [extracellular space] ⇌ L-proline [periplasm] | several | - | CKAPEBPO_01898 or CKAPEBPO_02745 or CKAPEBPO_00776 or CKAPEBPO_01455 | -
2,3-diaminopropionate transport via diffusion | 2,3-diaminopropionate [extracellular space] ⇌ 2,3-diaminopropionate [periplasm] | several | - | CKAPEBPO_00776 or CKAPEBPO_01455 or CKAPEBPO_01898 or CKAPEBPO_02745 | -
guanosine transport via diffusion (extracellular to periplasm) | guanosine [extracellular space] ⇌ guanosine [periplasm] | several | - | CKAPEBPO_00776 or CKAPEBPO_01455 or CKAPEBPO_01898 or CKAPEBPO_02745 | -
D-sorbitol transport via diffusion (extracellular to periplasm) | D-glucitol [extracellular space] ⇌ D-glucitol [periplasm] | several | - | CKAPEBPO_00776 or CKAPEBPO_01455 or CKAPEBPO_01898 or CKAPEBPO_02745 | -
formate transport via diffusion (extracellular to periplasm) | formate [extracellular space] ⇌ formate [periplasm] | several | - | CKAPEBPO_00776 or CKAPEBPO_01455 or CKAPEBPO_01898 or CKAPEBPO_02745 | -
glucose transport via diffusion (extracellular to periplasm) | D-glucopyranose [extracellular space] ⇌ D-glucopyranose [periplasm] | several | - | CKAPEBPO_00776 or CKAPEBPO_01455 or CKAPEBPO_01898 or CKAPEBPO_02745 | -
alpha-ketoglutarate transport via diffusion (extracellular to periplasm) | 2-oxoglutarate(2-) [extracellular space] ⇌ 2-oxoglutarate(2-) [periplasm] | several | - | CKAPEBPO_00776 or CKAPEBPO_01455 or CKAPEBPO_01898 or CKAPEBPO_02745 | -
allantoin transport via diffusion (extracellular to periplasm) | 1-(5-hydroxy-2-oxo-2,3-dihydroimidazol-4-yl)urea [extracellular space] ⇌ 1-(5-hydroxy-2-oxo-2,3-dihydroimidazol-4-yl)urea [periplasm] | several | - | CKAPEBPO_00776 or CKAPEBPO_01455 or CKAPEBPO_01898 or CKAPEBPO_02745 | -
L-asparagine transport via diffusion (extracellular to periplasm) | L-asparagine [extracellular space] ⇌ L-asparagine [periplasm] | several | - | CKAPEBPO_00776 or CKAPEBPO_01455 or CKAPEBPO_01898 or CKAPEBPO_02745 | -
propanal transport via diffusion (extracellular to periplasm) | propanal [extracellular space] ⇌ propanal [periplasm] | several | - | CKAPEBPO_00776 or CKAPEBPO_01455 or CKAPEBPO_01898 or CKAPEBPO_02745 | -
calcium (Ca+2) transport via diffusion (extracellular to periplasm) | calcium(2+) [extracellular space] ⇌ calcium(2+) [periplasm] | several | 3.6.3.8 | CKAPEBPO_00776 or CKAPEBPO_01455 or CKAPEBPO_01898 or CKAPEBPO_02745 | -
copper (Cu+1) transport via diffusion (extracellular to periplasm) | copper(1+) [extracellular space] ⇌ copper(1+) [periplasm] | several | - | CKAPEBPO_00776 or CKAPEBPO_01455 or CKAPEBPO_01898 or CKAPEBPO_02745 | -
(R)-Propane-1,2-diol transport via diffusion (extracellular to periplasm) | (R)-propane-1,2-diol [extracellular space] ⇌ (R)-propane-1,2-diol [periplasm] | several | - | CKAPEBPO_00776 or CKAPEBPO_01455 or CKAPEBPO_01898 or CKAPEBPO_02745 | -
L-Prolinylglycine transport via diffusion (extracellular to periplasm) | L-prolinylglycine zwitterion [extracellular space] ⇌ L-prolinylglycine zwitterion [periplasm] | several | - | CKAPEBPO_00776 or CKAPEBPO_01455 or CKAPEBPO_01898 or CKAPEBPO_02745 | -
fructose 6-phosphate transport via diffusion (extracellular to periplasm) | beta-D-fructofuranose 6-phosphate(2-) [extracellular space] ⇌ beta-D-fructofuranose 6-phosphate(2-) [periplasm] | several | - | CKAPEBPO_00776 or CKAPEBPO_01455 or CKAPEBPO_01898 or CKAPEBPO_02745 | -
D-glucosamine 6-phosphate transport via diffusion (extracellular to periplasm) | alpha-D-glucosamine 6-phosphate(1-) [extracellular space] ⇌ alpha-D-glucosamine 6-phosphate(1-) [periplasm] | several | - | CKAPEBPO_00776 or CKAPEBPO_01455 or CKAPEBPO_01898 or CKAPEBPO_02745 | -
L-Cysteinylglycine transport via diffusion (extracellular to periplasm) | L-cysteinylglycine zwitterion [extracellular space] ⇌ L-cysteinylglycine zwitterion [periplasm] | several | - | CKAPEBPO_00776 or CKAPEBPO_01455 or CKAPEBPO_01898 or CKAPEBPO_02745 | -
glutathione (ox) transport via diffusion (extracellular to periplasm) | glutathione disulfide(2-) [extracellular space] ⇌ glutathione disulfide(2-) [periplasm] | several | - | CKAPEBPO_00776 or CKAPEBPO_01455 or CKAPEBPO_01898 or CKAPEBPO_02745 | -
glutathione transport via diffusion (extracellular to periplasm) | glutathionate(1-) [extracellular space] ⇌ glutathionate(1-) [periplasm] | several | - | CKAPEBPO_00776 or CKAPEBPO_01455 or CKAPEBPO_01898 or CKAPEBPO_02745 | -
L-galactonate transport via diffusion (extracellular to periplasm) | L-galactonate [extracellular space] ⇌ L-galactonate [periplasm] | several | - | CKAPEBPO_02745 or CKAPEBPO_01898 or CKAPEBPO_01455 or CKAPEBPO_00776 | -
D-Malate transport via diffusion (extracellular to periplasm) | (R)-malate(2-) [extracellular space] ⇌ (R)-malate(2-) [periplasm] | several | - | CKAPEBPO_01898 or CKAPEBPO_02745 or CKAPEBPO_00776 or CKAPEBPO_01455 | -
Orotate transport via diffusion (extracellular to periplasm) | orotate [extracellular space] ⇌ orotate [periplasm] | several | - | CKAPEBPO_01898 or CKAPEBPO_01455 or CKAPEBPO_02745 or CKAPEBPO_00776 | -
5-Dehydro-D-gluconate transport via diffusion (extracellular to periplasm) | 5-dehydro-D-gluconate [extracellular space] ⇌ 5-dehydro-D-gluconate [periplasm] | several | - | CKAPEBPO_01898 or CKAPEBPO_00776 or CKAPEBPO_01455 or CKAPEBPO_02745 | -
tungstate transport via diffusion (extracellular to periplasm) | tungstate [extracellular space] ⇌ tungstate [periplasm] | several | - | CKAPEBPO_01455 or CKAPEBPO_02745 or CKAPEBPO_01898 or CKAPEBPO_00776 | -
5-Methylthio-D-ribose transport via proton diffusion (extracellular to periplasm) | S-methyl-5-thio-D-ribofuranose [extracellular space] ⇌ S-methyl-5-thio-D-ribofuranose [periplasm] | several | - | CKAPEBPO_01898 or CKAPEBPO_01455 or CKAPEBPO_02745 or CKAPEBPO_00776 | -
propionate transport via diffusion | propionate [extracellular space] ⇌ propionate [periplasm] | several | - | CKAPEBPO_00776 or CKAPEBPO_01898 or CKAPEBPO_01455 or CKAPEBPO_02745 | -
psicoselysine transporter via diffusion (extracellular) | psicosyllysine(1+) [extracellular space] ⇌ psicosyllysine(1+) [periplasm] | several | - | CKAPEBPO_01455 or CKAPEBPO_02745 or CKAPEBPO_01898 or CKAPEBPO_00776 | -
thymine transport via diffusion (extracellular to periplasm) | thymine [extracellular space] ⇌ thymine [periplasm] | several | - | CKAPEBPO_00776 or CKAPEBPO_01898 or CKAPEBPO_02745 or CKAPEBPO_01455 | -
L-alanyl-D-glutamate transport via diffusion (extracellular to periplasm) | L-alanyl-D-glutamate(1-) [extracellular space] ⇌ L-alanyl-D-glutamate(1-) [periplasm] | several | - | CKAPEBPO_02745 or CKAPEBPO_01898 or CKAPEBPO_00776 or CKAPEBPO_01455 | -
3-hydroxypropionate transport via diffusion (extracellular to periplasm) | 3-hydroxypropionate [extracellular space] ⇌ 3-hydroxypropionate [periplasm] | several | - | CKAPEBPO_01898 or CKAPEBPO_01455 or CKAPEBPO_02745 or CKAPEBPO_00776 | -
Minocycline transport via diffusion (extracellular to periplasm) | minocycline zwitterion [extracellular space] ⇌ minocycline zwitterion [periplasm] | several | - | CKAPEBPO_01898 or CKAPEBPO_00776 or CKAPEBPO_01455 or CKAPEBPO_02745 | -
Doxorubicin transport via diffusion (extracellular to periplasm) | doxorubicin [extracellular space] ⇌ doxorubicin [periplasm] | several | - | CKAPEBPO_01455 or CKAPEBPO_02745 or CKAPEBPO_01898 or CKAPEBPO_00776 | -
selenate transport via diffusion (extracellular to periplasm) | selenate [extracellular space] ⇌ selenate [periplasm] | several | - | CKAPEBPO_01898 or CKAPEBPO_01455 or CKAPEBPO_02745 or CKAPEBPO_00776 | -
Methanol transport via diffusion (extracellular to periplasm) | methanol [extracellular space] ⇌ methanol [periplasm] | several | - | CKAPEBPO_01455 or CKAPEBPO_01898 or CKAPEBPO_02745 or CKAPEBPO_00776 | -
Tetracycline transport via diffusion (extracellular to periplasm) | tetracycline zwitterion [extracellular space] ⇌ tetracycline zwitterion [periplasm] | several | - | CKAPEBPO_01455 or CKAPEBPO_00776 or CKAPEBPO_01898 or CKAPEBPO_02745 | -
Chloramphenicol transport via diffusion (extracellular to periplasm) | chloramphenicol [extracellular space] ⇌ chloramphenicol [periplasm] | several | - | CKAPEBPO_02745 or CKAPEBPO_01455 or CKAPEBPO_01898 or CKAPEBPO_00776 | -
L-alanyl-L-glutamate transport via diffusion (extracellular to periplasm) | L-alanyl-L-glutamate(1-) [extracellular space] ⇌ L-alanyl-L-glutamate(1-) [periplasm] | several | - | CKAPEBPO_01898 or CKAPEBPO_00776 or CKAPEBPO_01455 or CKAPEBPO_02745 | -
selenite transport via diffusion (extracellular to periplasm) | selenite(2-) [extracellular space] ⇌ selenite(2-) [periplasm] | several | - | CKAPEBPO_01898 or CKAPEBPO_01455 or CKAPEBPO_02745 or CKAPEBPO_00776 | -
D-tartrate transport via diffusion (extracellular to periplasm) | D-tartrate(2-) [extracellular space] ⇌ D-tartrate(2-) [periplasm] | several | - | CKAPEBPO_01898 or CKAPEBPO_02745 or CKAPEBPO_00776 or CKAPEBPO_01455 | -
Biotin transport via diffusion (extracellular to periplasm) | biotinate [extracellular space] ⇌ biotinate [periplasm] | several | - | CKAPEBPO_02745 or CKAPEBPO_01898 or CKAPEBPO_00776 or CKAPEBPO_01455 | -
arbutin transport via diffusion (extracellular to periplasm) | hydroquinone O-beta-D-glucopyranoside [extracellular space] → hydroquinone O-beta-D-glucopyranoside [periplasm] | several | - | CKAPEBPO_02745 or CKAPEBPO_01455 or CKAPEBPO_01898 or CKAPEBPO_00776 | -
pyridoxal transport via diffusion (extracellular) | pyridoxal [extracellular space] ⇌ pyridoxal [periplasm] | several | - | CKAPEBPO_02745 or CKAPEBPO_01455 or CKAPEBPO_01898 or CKAPEBPO_00776 | -
pyridoxine transport via diffusion (extracellular) | pyridoxine [extracellular space] ⇌ pyridoxine [periplasm] | several | - | CKAPEBPO_02745 or CKAPEBPO_01455 or CKAPEBPO_01898 or CKAPEBPO_00776 | -
D-xylonate transport via diffusion (extracellular) | D-xylonate [extracellular space] ⇌ D-xylonate [periplasm] | several | - | CKAPEBPO_01898 or CKAPEBPO_01455 or CKAPEBPO_02745 | -
pyridoxamine transport via diffusion (extracellular) | pyridoxaminium(1+) [extracellular space] ⇌ pyridoxaminium(1+) [periplasm] | several | - | CKAPEBPO_02745 or CKAPEBPO_01455 or CKAPEBPO_01898 or CKAPEBPO_00776 | -
Pseudouridine transport via diffusion (extracellular to periplasm) | pseudouridine [extracellular space] ⇌ pseudouridine [periplasm] | several | - | CKAPEBPO_01455 or CKAPEBPO_01898 or CKAPEBPO_02745 or CKAPEBPO_00776 | -
chitobiose transport via diffusion (extracellular to periplasm) | N,N'-diacetylchitobiose [extracellular space] ⇌ N,N'-diacetylchitobiose [periplasm] | several | - | CKAPEBPO_02745 or CKAPEBPO_01455 or CKAPEBPO_01898 or CKAPEBPO_00776 or CKAPEBPO_01157 | -
D-carnitine transport via diffusion (extracellular to periplasm) | (S)-carnitine [extracellular space] ⇌ (S)-carnitine [periplasm] | several | - | CKAPEBPO_01898 or CKAPEBPO_02745 or CKAPEBPO_00776 or CKAPEBPO_01455 | -
uric acid transport | 7H-purine-2,6,8-triol [extracellular space] ⇌ 7H-purine-2,6,8-triol [periplasm] | several | - | CKAPEBPO_02745 or CKAPEBPO_00776 or CKAPEBPO_01455 or CKAPEBPO_01898 | -
Fluoride transport via diffusion | fluoride [periplasm] ⇌ fluoride [extracellular space] | several | - | CKAPEBPO_00776 or CKAPEBPO_01455 or CKAPEBPO_02745 or CKAPEBPO_01898 | -
L cystine transport via diffusion extracellular to periplasm | L-cystine [extracellular space] ⇌ L-cystine [periplasm] | several | - | CKAPEBPO_01455 or CKAPEBPO_00776 or CKAPEBPO_01898 or CKAPEBPO_02745 | -
Fusidic acid transport via diffusion (extracellular to periplasm) | Fusidic acid [extracellular space] ⇌ Fusidic acid [periplasm] | several | - | CKAPEBPO_02745 or CKAPEBPO_01455 or CKAPEBPO_01898 or CKAPEBPO_00776 | -
Quinate transport via diffusion (extracellular to periplasm) | (-)-quinic acid [extracellular space] ⇌ (-)-quinic acid [periplasm] | several | - | CKAPEBPO_02745 or CKAPEBPO_01898 or CKAPEBPO_00776 or CKAPEBPO_01455 | -